# Cardiolipin Biosynthesis CL(10:0/10:0/13:0/23:0) (SMP0175384, PW177076)

Organism: Homo sapiens
Category: Metabolite Pathway / Metabolic

## Description
Cardiolipin (CL) is an important component of the inner mitochondrial membrane where it constitutes about 20% of the total lipid composition. It is essential for the optimal function of numerous enzymes that are involved in mitochondrial energy metabolism (Wikipedia). Cardiolipin biosynthesis occurs mainly in the mitochondria, but there also exists an alternative synthesis route for CDP-diacylglycerol that takes place in the endoplasmic reticulum. This second route may supplement this pathway. All membrane-localized enzymes are coloured dark green in the image. First, dihydroxyacetone phosphate (or glycerone phosphate) from glycolysis is used by the cytosolic enzyme glycerol-3-phosphate dehydrogenase [NAD(+)] to synthesize sn-glycerol 3-phosphate. Second, the mitochondrial outer membrane enzyme glycerol-3-phosphate acyltransferase esterifies an acyl-group to the sn-1 position of sn-glycerol 3-phosphate to form 1-acyl-sn-glycerol 3-phosphate (lysophosphatidic acid or LPA). Third, the enzyme 1-acyl-sn-glycerol-3-phosphate acyltransferase converts LPA into phosphatidic acid (PA or 1,2-diacyl-sn-glycerol 3-phosphate) by esterifying an acyl-group to the sn-2 position of the glycerol backbone. PA is then transferred to the inner mitochondrial membrane to continue cardiolipin synthesis. Fourth, magnesium-dependent phosphatidate cytidylyltransferase catalyzes the conversion of PA into CDP-diacylglycerol. Fifth, CDP-diacylglycerol--glycerol-3-phosphate 3-phosphatidyltransferase synthesizes phosphatidylglycerophosphate (PGP). Sixth, phosphatidylglycerophosphatase and protein-tyrosine phosphatase dephosphorylates PGP to form phosphatidylglycerol (PG). Last, cardiolipin synthase catalyzes the synthesis of cardiolipin by transferring a phosphatidyl group from a second CDP-diacylglycerol to PG. It requires a divalent metal cation cofactor.

## Proteins
Glycerol-3-phosphate dehydrogenase [NAD(+)], cytoplasmic (GPD1, P21695); 1-Acyl-sn-glycerol-3-phosphate acyltransferase epsilon (AGPAT5, Q9NUQ2); Phosphatidate cytidylyltransferase 2 (CDS2, O95674); CDP-diacylglycerol--glycerol-3-phosphate 3-phosphatidyltransferase, mitochondrial (PGS1, Q32NB8); Phosphatidylglycerophosphatase and protein-tyrosine phosphatase 1 (PTPMT1, Q8WUK0); Cardiolipin synthase (CRLS1, Q9UJA2); Glycerol-3-phosphate acyltransferase

## Genes in the diagram
GPAM

## Metabolites
CDP-DG(10:0/10:0); Coenzyme A; Cytidine monophosphate; Cytidine triphosphate; Decanoyl-CoA; Dihydroxyacetone phosphate; Glycerol 3-phosphate; Hydrogen Ion; LysoPA(10:0/0:0); NAD; NADH; PA(10:0/10:0); PG(16:0/16:0); PGP(10:0/10:0); Phosphate; Pyrophosphate; Water

## Reactions among these elements
1. Dihydroxyacetone phosphate + NADH => Glycerol 3-phosphate + NAD; enzyme: Glycerol-3-phosphate dehydrogenase [NAD(+)], cytoplasmic (GPD1)
2. Decanoyl-CoA + Glycerol 3-phosphate => Coenzyme A + LysoPA(10:0/0:0); enzyme: Glycerol-3-phosphate acyltransferase (GPAM), glycerol-3-phosphate acyltransferase
3. LysoPA(10:0/0:0) + Decanoyl-CoA => Coenzyme A + PA(10:0/10:0); enzyme: 1-Acyl-sn-glycerol-3-phosphate acyltransferase epsilon

## References
PMID 16678169, PMID 21173190, PMID 22409430, PMID 18238778, PMID 16460752, PMID 24549054, PMID 7772607, PMID 14702039, PMID 17974005